Phosphatidylcholine Biosynthesis PC(20:3(5Z,8Z,11Z)/22:1(13Z)) (SMP0087079, PW088098)

Organism: Rattus norvegicus
Category: Metabolite Pathway / Metabolic

Summary
Phosphatidylcholines (PC) are a class of phospholipids that incorporate a phosphocholine headgroup into a diacylglycerol backbone. They are the most abundant phospholipid in eukaryotic cell membranes and has both structural and signalling roles. In eukaryotes, there exist two phosphatidylcholine biosynthesis pathways: the Kennedy pathway and the methylation pathway. The Kennedy pathway begins with the direct phosphorylation of free choline into phosphocholine followed by conversion into CDP-choline and subsequently phosphatidylcholine. It is the major synthesis route in animals. The methylation pathway involves the 3 successive methylations of phosphatidylethanolamine to form phosphatidylcholine. The first reaction of the Kennedy pathway involves the cytosol-localized enzyme choline/ethanolamine kinase catalyzing the conversion of choline into phosphocholine. Second, choline-phosphate cytidylyltransferase, localized to the endoplasmic reticulum membrane, catalyzes the conversion of phosphocholine to CDP-choline. Last, choline/ethanolaminephosphotransferase catalyzes phosphatidylcholine biosynthesis from CDP-choline. It requires either magnesium or manganese ions as cofactors. A parallel Kennedy pathway forms phosphatidylethanolamine from ethanolamine - the only difference being a different enzyme, ethanolamine-phosphate cytidylyltransferase, catalyzing the second step. Phosphatidylethanolamine is also synthesized from phosphatidylserine in the mitochondrial membrane by phosphatidylserine decarboxylase. Phosphatidylethanolamine funnels into the methylation pathway in which phosphatidylethanolamine N-methyltransferase (PEMT) then catalyzes three sequential N-methylation steps to convert phosphatidylethanolamine to phosphatidylcholine. PEMT uses S-adenosyl-L-methionine as a methyl donor.

Reactions and transport
1. PS(20:3(5Z,8Z,11Z)/22:1(13Z)) => PE(20:3(5Z,8Z,11Z)/22:1(13Z)) + Carbon dioxide; enzyme: Phosphatidylserine decarboxylase proenzyme, mitochondrial (Pisd)
2. Transport: PE(20:3(5Z,8Z,11Z)/22:1(13Z)) [Endoplasmic Reticulum Membrane] => PE(20:3(5Z,8Z,11Z)/22:1(13Z)) [Mitochondrial membrane]
3. Transport: PE(20:3(5Z,8Z,11Z)/22:1(13Z)) [Mitochondrial Inner Membrane] => PE(20:3(5Z,8Z,11Z)/22:1(13Z)) [Mitochondrial membrane]
4. PE(20:3(5Z,8Z,11Z)/22:1(13Z)) + S-Adenosylmethionine => S-Adenosylhomocysteine + PE-NMe(20:3(5Z,8Z,11Z)/22:1(13Z)); enzyme: Phosphatidylethanolamine N-methyltransferase (Pemt)
5. PE-NMe(20:3(5Z,8Z,11Z)/22:1(13Z)) + S-Adenosylmethionine => S-Adenosylhomocysteine + PE-NMe2(20:3(5Z,8Z,11Z)/22:1(13Z)); enzyme: Phosphatidylethanolamine N-methyltransferase (Pemt); EC 2.1.1.71
6. PE-NMe2(20:3(5Z,8Z,11Z)/22:1(13Z)) + S-Adenosylmethionine => S-Adenosylhomocysteine + PC(20:3(5Z,8Z,11Z)/22:1(13Z)); enzyme: Phosphatidylethanolamine N-methyltransferase (Pemt); EC 2.1.1.71
7. Transport: PC(20:3(5Z,8Z,11Z)/22:1(13Z)) [Endoplasmic Reticulum Membrane] => PC(20:3(5Z,8Z,11Z)/22:1(13Z)) [Mitochondrial membrane]
8. Ethanolamine + Adenosine triphosphate => Adenosine diphosphate + Hydrogen Ion + O-Phosphoethanolamine; enzyme: Choline/ethanolamine kinase (Chka); EC 2.7.1.82
9. Cytidine triphosphate + O-Phosphoethanolamine => CDP-Ethanolamine + Pyrophosphate; enzyme: Ethanolamine-phosphate cytidylyltransferase (Pcyt2); EC 2.7.7.14
10. CDP-Ethanolamine + DG(20:3(5Z,8Z,11Z)/22:1(13Z)/0:0) => Cytidine monophosphate + PE(20:3(5Z,8Z,11Z)/22:1(13Z)); enzyme: Cholinephosphotransferase 1 (Chpt1)
11. Choline + Adenosine triphosphate => Adenosine diphosphate + Phosphorylcholine; enzyme: Choline/ethanolamine kinase (Chka)
12. Cytidine triphosphate + Phosphorylcholine => CDP-Choline + Pyrophosphate; enzyme: Choline-phosphate cytidylyltransferase (Pcyt1a); EC 2.7.7.15
13. CDP-Choline + DG(20:3(5Z,8Z,11Z)/22:1(13Z)/0:0) => Cytidine monophosphate + Hydrogen Ion + PC(20:3(5Z,8Z,11Z)/22:1(13Z)); enzyme: Cholinephosphotransferase 1 (Chpt1)

Proteins
Phosphatidylethanolamine N-methyltransferase (Pemt, Q08388); Phosphatidylserine decarboxylase proenzyme, mitochondrial (Pisd, D3ZAW2); Choline-phosphate cytidylyltransferase A (Pcyt1a, P19836); Ethanolamine-phosphate cytidylyltransferase (Pcyt2, O88637); Choline kinase alpha (Chka, Q01134); Cholinephosphotransferase 1 (Chpt1, Q66H21)

Metabolites
Adenosine diphosphate; Adenosine triphosphate; CDP-Choline; CDP-Ethanolamine; Carbon dioxide; Choline; Cytidine monophosphate; Cytidine triphosphate; DG(20:3(5Z,8Z,11Z)/22:1(13Z)/0:0); Ethanolamine; Hydrogen Ion; O-Phosphoethanolamine; PC(20:3(5Z,8Z,11Z)/22:1(13Z)); PE(20:3(5Z,8Z,11Z)/22:1(13Z)); PE-NMe(20:3(5Z,8Z,11Z)/22:1(13Z)); PE-NMe2(20:3(5Z,8Z,11Z)/22:1(13Z)); PS(20:3(5Z,8Z,11Z)/22:1(13Z)); Phosphorylcholine; Pyrophosphate; S-Adenosylhomocysteine; S-Adenosylmethionine

References
PMID 10493918, PMID 15489334, PMID 22673903, PMID 2166941, PMID 8381041